Methionine Metabolism in Escherichia coli str. K-12 substr. MG1655
Subsystem of Published model iJO1366, a genome-scale metabolic model of Escherichia coli str. K-12 substr. MG1655. It holds 15 reactions and 15 genes.
The model file names no subsystems; reactions are grouped by the subsystem or pathway that their identifiers have in BiGG, VMH, KEGG or MetaCyc, so a group may be only a fragment of its pathway.

1. homoserine O-succinyltransferase (HSST), EC 2.3.1.46
   L-Homoserine + Succinyl-CoA → CoA + O-Succinyl-L-homoserine  (cytoplasm)
   Genes: metA [b4013]

2. O-succinylhomoserine lyase (L-cysteine) (SHSL1), EC 2.5.1.48
   L-Cysteine + O-Succinyl-L-homoserine → L-Cystathionine + H+ + Succinate  (cytoplasm)
   Genes: metB [b3939]

3. cystathionine b-lyase (CYSTL), EC 4.4.1.8
   L-Cystathionine + H2O → L-Homocysteine + Ammonium + Pyruvate  (cytoplasm)
   Genes: malY [b1622] or metC [b3008]

4. homocysteine S-methyltransferase (HCYSMT), EC 2.1.1, 2.1.1.10
   S-Adenosyl-L-methionine + L-Homocysteine → S-Adenosyl-L-homocysteine + H+ + L-Methionine  (cytoplasm)
   Genes: mmuM [b0261]

5. S-adenosylhomocysteine nucleosidase (AHCYSNS), EC 3.2.2.9
   S-Adenosyl-L-homocysteine + H2O → Adenine + S-Ribosyl-L-homocysteine  (cytoplasm)
   Genes: mtn [b0159]

6. S-ribosylhomocysteine cleavage enzyme (RHCCE), EC 4.4.1.21
   S-Ribosyl-L-homocysteine → 4,5-dihydroxy-2,3-pentanedione + L-Homocysteine  (cytoplasm)
   Genes: luxS [b2687]

7. 4,5-dihydroxy-2,3-pentanedione cyclization (spontaneous) (DHPTDCs2)
   4,5-dihydroxy-2,3-pentanedione → (2R,4S)-2-methyl-2,4-dihydroxydihydrofuran-3-one  (cytoplasm)
   Genes: none (spontaneous)

8. (2R,4S)-2-methyl-2,3,3,4-tetrahydroxytetrahydrofuran synthesis (spontaneous) (MTHTHFSs)
   H2O + (2R,4S)-2-methyl-2,4-dihydroxydihydrofuran-3-one → (2R,4S)-2-methyl-2,3,3,4-tetrahydroxytetrahydrofuran  (cytoplasm)
   Genes: none (spontaneous)

9. Homocysteine Methyltransferase (HCYSMT2), EC 2.1.1.10
   L-Homocysteine + S-Methyl-L-methionine → H+ + 2 L-Methionine  (cytoplasm)
   Genes: mmuM [b0261]

10. methionine adenosyltransferase (METAT), EC 2.5.1.6
   ATP + H2O + L-Methionine → S-Adenosyl-L-methionine + Phosphate + Diphosphate  (cytoplasm)
   Genes: metK [b2942]

11. methionine oxidation (spontaneous) (METOX1s)
   Hydrogen peroxide + L-Methionine → H2O + L-Methionine Sulfoxide  (cytoplasm)
   Genes: none (spontaneous)

12. L-methionine-S-oxide reductase (METSOXR1), EC 1.8.4.13, 1.8.4.14
   L-Methionine Sulfoxide + Reduced thioredoxin → H2O + L-Methionine + Oxidized thioredoxin  (cytoplasm)
   Genes: (msrA [b4219] and trxC [b2582]) or (msrA [b4219] and trxA [b3781]) or (bisC [b3551] and trxC [b2582]) or (bisC [b3551] and trxA [b3781])

13. methionine oxidation 2 (spontaneous) (METOX2s)
   Hydrogen peroxide + L-Methionine → H2O + L-methionine-R-sulfoxide  (cytoplasm)
   Genes: none (spontaneous)

14. L-methionine-R-sulfoxide reductase (METSOXR2), EC 1.8.4.14
   L-methionine-R-sulfoxide + Reduced thioredoxin → H2O + L-Methionine + Oxidized thioredoxin  (cytoplasm)
   Genes: (msrB [b1778] and trxC [b2582]) or (msrB [b1778] and trxA [b3781])

15. methionine synthase (METS), EC 2.1.1.13
   5-Methyltetrahydrofolate + L-Homocysteine → H+ + L-Methionine + 5,6,7,8-Tetrahydrofolate  (cytoplasm)
   Genes: metH [b4019] or metE [b3829]

Genes: mtn, malY, metC, mmuM, metA, metK, metH, metE, msrA, trxC, trxA, bisC, msrB, luxS, metB